universe_archaea (cdanielmachado/carveme): PHAs Metabolism
Organism: an organism or community that the file does not name
95 reactions.
The model file names no subsystems; reactions are grouped by the subsystem or pathway that their identifiers have in BiGG, VMH, KEGG or MetaCyc, so a group may be only a fragment of its pathway.

reaction | equation | compartment | EC | gene rule | PMID
R 3 Hydroxyacid Acyl CoA Synthetase  C40 | ATP + (R)-3-Hydroxybutanoate + CoA → (R)-3-Hydroxybutyryl-CoA + AMP + Diphosphate | cytosol | - | - | -
3 Hydroxy 4 Acetylthiobutanoyl CoA Hydrolase | 3 Hydroxy 4 acetylthiobutanyl CoA + H2O → 3 Hydroxy 4 acetylthiobutanoic acid + CoA + H+ | cytosol | - | - | -
3R  3 Hydroxyacyl CoANADP oxidoreductase | 3-Oxodecanoyl-CoA + H+ + NADPH ⇌ (R)-Hydroxydecanoyl-CoA + NADP+ | cytosol | 1.1.1.36 | - | -
3 hydroxyacyl Coa dehydratase   3R  3 hydroxydecanoyl CoA | (R)-Hydroxydecanoyl-CoA ⇌ Trans-Dec-2-enoyl-CoA + H2O | cytosol | - | - | -
R hydroxy acyl CoA thioesterase  C100 | (R)-Hydroxydecanoyl-CoA + H2O → 3 hydroxydecanoic acid + CoA + H+ | cytosol | - | - | -
R 3 Hydroxyacid Acyl CoA Synthetase  C100 | 3 hydroxydecanoic acid + ATP + CoA → (R)-Hydroxydecanoyl-CoA + AMP + Diphosphate | cytosol | - | - | -
3R  3 Hydroxyacyl CoANADP oxidoreductase | 3 oxo 4Z decenoyl CoA + H+ + NADPH ⇌ 3 Hydroxy 4Z decenoyl CoA + NADP+ | cytosol | - | - | -
3 hydroxyacyl Coa dehydratase   R  3 hydroxy  4Z  decenyl CoA | 3 Hydroxy 4Z decenoyl CoA ⇌ 2 trans 4 cis decadienoyl CoA + H2O | cytosol | - | - | -
R hydroxy phenyl acyl CoA thioesterase  C101 | 3 Hydroxy 4Z decenoyl CoA + H2O → 3 Hydroxy 4Z decenic acid + CoA + H+ | cytosol | - | - | -
R 3 Hydroxyacid Acyl CoA Synthetase  C101 | 3 Hydroxy 4Z decenic acid + ATP + CoA → 3 Hydroxy 4Z decenoyl CoA + AMP + Diphosphate | cytosol | - | - | -
R  Hydroxyacyl CoANADP oxidoreductase | 3-Oxododecanoyl-CoA + H+ + NADPH ⇌ (R)-3-Hydroxydodecanoyl-CoA + NADP+ | cytosol | - | - | -
3 hydroxyacyl Coa dehydratase   3R  3 hydroxydodecanoyl CoA | (R)-3-Hydroxydodecanoyl-CoA ⇌ Trans-Dodec-2-enoyl-CoA + H2O | cytosol | - | - | -
R hydroxy acyl CoA thioesterase  C120 | (R)-3-Hydroxydodecanoyl-CoA + H2O → 3 Hydroxydodecanoic acid + CoA + H+ | cytosol | - | - | -
R 3 Hydroxyacid Acyl CoA Synthetase  C120 | 3 Hydroxydodecanoic acid + ATP + CoA → (R)-3-Hydroxydodecanoyl-CoA + AMP + Diphosphate | cytosol | - | - | -
R  Hydroxyacyl CoANADP oxidoreductase | 3 oxo 5Z dodedecenyl CoA + H+ + NADPH ⇌ (R)-Hydroxydodecanoyl-5-en-CoA + NADP+ | cytosol | - | - | -
3 hydroxyacyl Coa dehydratase   3R  3 hydroxy  5Z  dodedecenyl CoA | (R)-Hydroxydodecanoyl-5-en-CoA ⇌ Trans cis dodedeca 2 5 dienoyl CoA + H2O | cytosol | - | - | -
R hydroxy acyl CoA thioesterase  C121 | (R)-Hydroxydodecanoyl-5-en-CoA + H2O → 3 Hydroxydodecanoic 5 en acid + CoA + H+ | cytosol | - | - | -
R 3 Hydroxyacid Acyl CoA Synthetase  C121 | 3 Hydroxydodecanoic 5 en acid + ATP + CoA → (R)-Hydroxydodecanoyl-5-en-CoA + AMP + Diphosphate | cytosol | - | - | -
R  Hydroxyacyl CoANADP oxidoreductase | 3 oxo 6Z dodedecenyl CoA + H+ + NADPH ⇌ 3 hydroxy 6Z dodedecenyl CoA + NADP+ | cytosol | - | - | -
3 hydroxyacyl Coa dehydratase   R  3 hydroxy  6Z  dodedecenyl CoA | 3 hydroxy 6Z dodedecenyl CoA ⇌ Trans cis dodedec 2 6 dienoyl CoA + H2O | cytosol | - | - | -
R hydroxy acyl CoA thioesterase  C121d6 | 3 hydroxy 6Z dodedecenyl CoA + H2O → 3 Hydroxydodecanoic 6 en acid + CoA + H+ | cytosol | - | - | -
R 3 Hydroxyacid Acyl CoA Synthetase  C121d6 | 3 Hydroxydodecanoic 6 en acid + ATP + CoA → 3 hydroxy 6Z dodedecenyl CoA + AMP + Diphosphate | cytosol | - | - | -
3R  3 Hydroxyacyl CoANADP oxidoreductase | 3-Oxotetradecanoyl-CoA + H+ + NADPH ⇌ (R)-3-hydroxytetradecanoyl-coa + NADP+ | cytosol | 1.1.1.36 | - | -
3 hydroxyacyl Coa dehydratase   3R  3 hydroxytetradecanoyl CoA | (R)-3-hydroxytetradecanoyl-coa ⇌ H2O + Trans-Tetradec-2-enoyl-CoA | cytosol | - | - | -
R hydroxy acyl CoA thioesterase  C140 | (R)-3-hydroxytetradecanoyl-coa + H2O → 3 Hydroxytetradecanoic acid + CoA + H+ | cytosol | - | - | -
R 3 Hydroxyacid Acyl CoA Synthetase  C140 | 3 Hydroxytetradecanoic acid + ATP + CoA → (R)-3-hydroxytetradecanoyl-coa + AMP + Diphosphate | cytosol | - | - | -
R  Hydroxyacyl CoANADP oxidoreductase | 3 oxo 5Z tetradecenyl CoA + H+ + NADPH ⇌ 3 hydroxy 5Z tetradecenyl CoA + NADP+ | cytosol | - | - | -
3 hydroxyacyl Coa dehydratase   3R  3 hydroxy  5Z  tetradecenyl CoA | 3 hydroxy 5Z tetradecenyl CoA ⇌ H2O + Trans cis tetradeca 2 5 dienoyl CoA | cytosol | - | - | -
R hydroxy acyl CoA thioesterase  C141 | 3 hydroxy 5Z tetradecenyl CoA + H2O → 3 hydroxy 5Z tetradecenic acid + CoA + H+ | cytosol | - | - | -
R 3 Hydroxyacid Acyl CoA Synthetase  C141 | 3 hydroxy 5Z tetradecenic acid + ATP + CoA → 3 hydroxy 5Z tetradecenyl CoA + AMP + Diphosphate | cytosol | - | - | -
R  Hydroxyacyl CoANADP oxidoreductase | 3 oxo 7Z tetradecenyl CoA + H+ + NADPH ⇌ (R)-3-hydroxy-cis-myristol-7-eoyl-CoA + NADP+ | cytosol | - | - | -
3 hydroxyacyl Coa dehydratase   3R  3 hydroxy  7Z  tetradecenyl CoA | (R)-3-hydroxy-cis-myristol-7-eoyl-CoA ⇌ H2O + Trans cis tetradeca 2 7 dienoyl CoA | cytosol | - | - | -
R hydroxy acyl CoA thioesterase  C141 | (R)-3-hydroxy-cis-myristol-7-eoyl-CoA + H2O → 3 hydroxy cis myristol 7 en + CoA + H+ | cytosol | - | - | -
R 3 Hydroxyacid Acyl CoA Synthetase  C141 | 3 hydroxy cis myristol 7 en + ATP + CoA → (R)-3-hydroxy-cis-myristol-7-eoyl-CoA + AMP + Diphosphate | cytosol | - | - | -
R  Hydroxyacyl CoANADP oxidoreductase | 3 oxo 5Z 8Z tetradec dienyl CoA + H+ + NADPH ⇌ 3 hydroxy 5Z 8Z tetradecedienyl CoA + NADP+ | cytosol | - | - | -
3 hydroxyacyl Coa dehydratase   3R  3 hydroxy 5Z 8Z  tetradecedienyl CoA | 3 hydroxy 5Z 8Z tetradecedienyl CoA ⇌ H2O + Trans cis cis tetradec 2 5 8 trienoyl CoA | cytosol | - | - | -
R hydroxy acyl CoA thioesterase  C142 | 3 hydroxy 5Z 8Z tetradecedienyl CoA + H2O → 3 hydroxy 5Z 8Z tetradecedienic acid + CoA + H+ | cytosol | - | - | -
R 3 Hydroxyacid Acyl CoA Synthetase  C142 | 3 hydroxy 5Z 8Z tetradecedienic acid + ATP + CoA → 3 hydroxy 5Z 8Z tetradecedienyl CoA + AMP + Diphosphate | cytosol | - | - | -
3R  3 Hydroxyacyl CoANADP oxidoreductase | 3-Oxohexanoyl-CoA + H+ + NADPH ⇌ (R)-Hydroxyhexanoyl-CoA + NADP+ | cytosol | 1.1.1.36 | - | -
3 hydroxyacyl Coa dehydratase   3R  3 hydroxyhexanoyl CoA | (R)-Hydroxyhexanoyl-CoA ⇌ H2O + Trans-Hex-2-enoyl-CoA | cytosol | - | - | -
R hydroxy acyl CoA thioesterase  C60 | (R)-Hydroxyhexanoyl-CoA + H2O → 3 hydroxyhexanoic acid + CoA + H+ | cytosol | - | - | -
R 3 Hydroxyacid Acyl CoA Synthetase  C60 | 3 hydroxyhexanoic acid + ATP + CoA → (R)-Hydroxyhexanoyl-CoA + AMP + Diphosphate | cytosol | - | - | -
3R  3 Hydroxyacyl CoANADP oxidoreductase | 3 oxoheptanoyl CoA + H+ + NADPH ⇌ 3 Hydroxyheptanoyl CoA + NADP+ | cytosol | - | - | -
3 hydroxyacyl Coa dehydratase   3R  3 hydroxyheptanoyl CoA | 3 Hydroxyheptanoyl CoA ⇌ H2O + Hep 2 enoyl CoA | cytosol | - | - | -
R hydroxy acyl CoA thioesterase  C70 | 3 Hydroxyheptanoyl CoA + H2O → 3 hydroxyheptanoic acid + CoA + H+ | cytosol | - | - | -
R 3 Hydroxyacid Acyl CoA Synthetase  C70 | 3 hydroxyheptanoic acid + ATP + CoA → 3 Hydroxyheptanoyl CoA + AMP + Diphosphate | cytosol | - | - | -
3R  3 Hydroxyacyl CoANADP oxidoreductase | 3-Oxooctanoyl-CoA + H+ + NADPH ⇌ (R)-Hydroxyoctanoyl-CoA + NADP+ | cytosol | 1.1.1.36 | - | -
3 hydroxyacyl Coa dehydratase   3R  3 hydroxyoctanoyl CoA | (R)-Hydroxyoctanoyl-CoA ⇌ H2O + Trans-Oct-2-enoyl-CoA | cytosol | - | - | -
R hydroxy acyl CoA thioesterase  C80 | (R)-Hydroxyoctanoyl-CoA + H2O → 3 hydroxyoctanoic acid + CoA + H+ | cytosol | - | - | -
R 3 Hydroxyacid Acyl CoA Synthetase  C80 | 3 hydroxyoctanoic acid + ATP + CoA → (R)-Hydroxyoctanoyl-CoA + AMP + Diphosphate | cytosol | - | - | -
3R  3 Hydroxyacyl CoANADP oxidoreductase | 3 Oxononanoyl CoA + H+ + NADPH ⇌ 3 Hydroxynonanoyl CoA + NADP+ | cytosol | - | - | -
3 hydroxyacyl Coa dehydratase   3R  3 hydroxynonanoyl CoA | 3 Hydroxynonanoyl CoA ⇌ H2O + Nona 2 enoyl CoA | cytosol | - | - | -
R hydroxy acyl CoA thioesterase  C90 | 3 Hydroxynonanoyl CoA + H2O → 3 hydroxynonanoic acid + CoA + H+ | cytosol | - | - | -
R 3 Hydroxyacid Acyl CoA Synthetase  C90 | 3 hydroxynonanoic acid + ATP + CoA → 3 Hydroxynonanoyl CoA + AMP + Diphosphate | cytosol | - | - | -
R  Hydroxyacyl CoANADP oxidoreductase | 3 Oxophenyldecanoyl CoA + H+ + NADPH ⇌ 3 Hydroxyphenyldecanoyl CoA + NADP+ | cytosol | - | - | -
3 hydroxyacyl Coa dehydratase   3R  3 hydroxyphenyldecanoyl CoA | 3 Hydroxyphenyldecanoyl CoA ⇌ H2O + Phenyl deca 2 enoyl CoA | cytosol | - | - | -
R hydroxy phenyl acyl CoA thioesterase  Phenyl C100 | 3 Hydroxyphenyldecanoyl CoA + H2O → 3 Hydroxy 10 phenyldecanoic acid + CoA + H+ | cytosol | - | - | -
R 3 Hydroxyacid Acyl CoA Synthetase  Phenyl C100 | 3 Hydroxy 10 phenyldecanoic acid + ATP + CoA → 3 Hydroxyphenyldecanoyl CoA + AMP + Diphosphate | cytosol | - | - | -
R  Hydroxyacyl CoANADP oxidoreductase | 3 Oxophenylbutanoyl CoA + H+ + NADPH ⇌ 3 Hydroxyphenylbutanoyl CoA + NADP+ | cytosol | - | - | -
3 hydroxyacyl Coa dehydratase   3R  3 hydroxyphenylbutanoyl CoA | 3 Hydroxyphenylbutanoyl CoA ⇌ H2O + 4 Phenyl but 2 enoyl CoA | cytosol | - | - | -
R hydroxy phenyl acyl CoA thioesterase  Phenyl C40 | 3 Hydroxyphenylbutanoyl CoA + H2O → 3 Hydroxyphenylbutanoic acid + CoA + H+ | cytosol | - | - | -
R 3 Hydroxyacid Acyl CoA Synthetase  Phenyl C40 | 3 Hydroxyphenylbutanoic acid + ATP + CoA → 3 Hydroxyphenylbutanoyl CoA + AMP + Diphosphate | cytosol | - | - | -
R  Hydroxyacyl CoANADP oxidoreductase | 3 Oxophenylpentanoyl CoA + H+ + NADPH ⇌ 3 Hydroxyphenylpentanoyl CoA + NADP+ | cytosol | - | - | -
3 hydroxyacyl Coa dehydratase   3R  3 hydroxyphenylpentanoyl CoA | 3 Hydroxyphenylpentanoyl CoA ⇌ H2O + Phenyl pent 2 enoyl CoA | cytosol | - | - | -
R hydroxy phenyl acyl CoA thioesterase  Phenyl C50 | 3 Hydroxyphenylpentanoyl CoA + H2O → 3 Hydroxy 5 phenylpentanoic acic + CoA + H+ | cytosol | - | - | -
R 3 Hydroxyacid Acyl CoA Synthetase  Phenyl C50 | 3 Hydroxy 5 phenylpentanoic acic + ATP + CoA → 3 Hydroxyphenylpentanoyl CoA + AMP + Diphosphate | cytosol | - | - | -
R  Hydroxyacyl CoANADP oxidoreductase | 3 Oxophenylhexanoyl CoA + H+ + NADPH ⇌ 3 Hydroxyphenylhexanoyl CoA + NADP+ | cytosol | - | - | -
3 hydroxyacyl Coa dehydratase   3R  3 hydroxyphenylhexanoyl CoA | 3 Hydroxyphenylhexanoyl CoA ⇌ H2O + Phenyl hexa 2 enoyl CoA | cytosol | - | - | -
R hydroxy phenyl acyl CoA thioesterase  Phenyl C60 | 3 Hydroxyphenylhexanoyl CoA + H2O → 3 Hydroxy 6 phenylhexanoic acid + CoA + H+ | cytosol | - | - | -
R 3 Hydroxyacid Acyl CoA Synthetase  Phenyl C60 | 3 Hydroxy 6 phenylhexanoic acid + ATP + CoA → 3 Hydroxyphenylhexanoyl CoA + AMP + Diphosphate | cytosol | - | - | -
R  Hydroxyacyl CoANADP oxidoreductase | 3 Oxophenylheptanoyl CoA + H+ + NADPH ⇌ 3 Hydroxyphenylheptanoyl CoA + NADP+ | cytosol | - | - | -
3 hydroxyacyl Coa dehydratase   3R  3 hydroxyphenylheptanoyl CoA | 3 Hydroxyphenylheptanoyl CoA ⇌ H2O + Phenyl hepta 2 enoyl CoA | cytosol | - | - | -
R hydroxy phenyl acyl CoA thioesterase  Phenyl C70 | 3 Hydroxyphenylheptanoyl CoA + H2O → 3 Hydroxy 7 phenylheptanoic acid + CoA + H+ | cytosol | - | - | -
R 3 Hydroxyacid Acyl CoA Synthetase  Phenyl C70 | 3 Hydroxy 7 phenylheptanoic acid + ATP + CoA → 3 Hydroxyphenylheptanoyl CoA + AMP + Diphosphate | cytosol | - | - | -
R  Hydroxyacyl CoANADP oxidoreductase | 3 Oxophenyloctanoyl CoA + H+ + NADPH ⇌ 3 Hydroxyphenyloctanoyl CoA + NADP+ | cytosol | - | - | -
3 hydroxyacyl Coa dehydratase   3R  3 hydroxyphenyloctanoyl CoA | 3 Hydroxyphenyloctanoyl CoA ⇌ H2O + Phenyl octa 2 enoyl CoA | cytosol | - | - | -
R hydroxy phenyl acyl CoA thioesterase  Phenyl C80 | 3 Hydroxyphenyloctanoyl CoA + H2O → 3 Hydroxy 8 phenyloctanoic acid + CoA + H+ | cytosol | - | - | -
R 3 Hydroxyacid Acyl CoA Synthetase  Phenyl C80 | 3 Hydroxy 8 phenyloctanoic acid + ATP + CoA → 3 Hydroxyphenyloctanoyl CoA + AMP + Diphosphate | cytosol | - | - | -
R  Hydroxyacyl CoANADP oxidoreductase | 3 Oxophenylnonanoyl CoA + H+ + NADPH ⇌ 3 Hydroxyphenylnonanoyl CoA + NADP+ | cytosol | - | - | -
3 hydroxyacyl Coa dehydratase   3R  3 hydroxyphenylnonanoyl CoA | 3 Hydroxyphenylnonanoyl CoA ⇌ H2O + Phenyl nona 2 enoyl CoA | cytosol | - | - | -
R hydroxy phenyl acyl CoA thioesterase  Phenyl C90 | 3 Hydroxyphenylnonanoyl CoA + H2O → 3 Hydroxy 9 phenylnonanoic acid + CoA + H+ | cytosol | - | - | -
R 3 Hydroxyacid Acyl CoA Synthetase  Phenyl C90 | 3 Hydroxy 9 phenylnonanoic acid + ATP + CoA → 3 Hydroxyphenylnonanoyl CoA + AMP + Diphosphate | cytosol | - | - | -
R  Hydroxyacyl CoANADP oxidoreductase | 3 Oxo 6 acetylthiohexanoyl CoA + H+ + NADPH ⇌ 3 Hydroxy 6 acetylthiohexanoyl CoA + NADP+ | cytosol | - | - | -
3 hydroxyacyl Coa dehydratase   3R  3 hydroxy 6 acetylthiohexanoyl CoA | 3 Hydroxy 6 acetylthiohexanoyl CoA ⇌ 6 acetylthiohex 2 enoyl CoA + H2O | cytosol | - | - | -
R hydroxy acetylthio acyl CoA thioesterase  Acetylthio C60 | 3 Hydroxy 6 acetylthiohexanoyl CoA + H2O → 3 Hydroxy 6acetylthiohexanoic acid + CoA + H+ | cytosol | - | - | -
R 3 Hydroxyacid Acyl CoA Synthetase  Acetylthio C60 | 3 Hydroxy 6acetylthiohexanoic acid + ATP + CoA → 3 Hydroxy 6 acetylthiohexanoyl CoA + AMP + Diphosphate | cytosol | - | - | -
R 3 Hydroxyacid Acyl CoA Synthetase  C160 | 3 Hydroxyhexadecanoic acid + ATP + CoA → 3 Hydroxyhexadecanoyl CoA + AMP + Diphosphate | cytosol | - | - | -
3 hydroxyacyl Coa dehydratase   3R  3 hydroxyhexadecanoyl CoA | 3 Hydroxyhexadecanoyl CoA ⇌ H2O + Trans-Hexadec-2-enoyl-CoA | cytosol | - | - | -
R hydroxy acyl CoA thioesterase  C160 | 3 Hydroxyhexadecanoyl CoA + H2O → 3 Hydroxyhexadecanoic acid + CoA + H+ | cytosol | - | - | -
R 3 Hydroxyacid Acyl CoA Synthetase  C50 | 3 Hydroxypentanoic acid + ATP + CoA → 3 Hydroxpypentoyl CoA + AMP + Diphosphate | cytosol | - | - | -
3 hydroxyacyl Coa dehydratase   3R  3 hydroxypentanoyl CoA | 3 Hydroxpypentoyl CoA ⇌ H2O + Pent-2-enoyl-CoA | cytosol | - | - | -
R hydroxy acyl CoA thioesterase  C50 | 3 Hydroxpypentoyl CoA + H2O → 3 Hydroxypentanoic acid + CoA + H+ | cytosol | - | - | -
R 3 Hydroxyacid Acyl CoA Synthetase  Acetylthio C40 | 3 Hydroxy 4 acetylthiobutanoic acid + ATP + CoA → 3 Hydroxy 4 acetylthiobutanyl CoA + AMP + Diphosphate | cytosol | - | - | -
3 hydroxyacyl Coa dehydratase   3R  3 hydroxy 4 acetylthiobutanoyl CoA | 3 Hydroxy 4 acetylthiobutanyl CoA ⇌ 4 acetylthiobut 2 enoyl CoA + H2O | cytosol | - | - | -
R hydroxy acetylthio acyl CoA thioesterase  Acetylthio C40 | 3 Hydroxy 4 acetylthiobutanyl CoA + H2O → 3 Hydroxy 4 acetylthiobutanoic acid + CoA + H+ | cytosol | - | - | -